Pentose and glucuronate interconversions in Desulfosporosinus acidiphilus (strain DSM 22704 / JCM 16185 / SJ4)
Subsystem of Path2Models BMID000000142684, a genome-scale metabolic model of Desulfosporosinus acidiphilus (strain DSM 22704 / JCM 16185 / SJ4). It holds 14 reactions and 15 genes.
The model assigns no subsystems; reactions are grouped by the KEGG pathway of their KEGG reaction, so a group may be only a fragment of its pathway. Arrows are two-way because the pipeline did not curate directions.

- D-xylulose 5-phosphate(2-) <=> D-ribulose 5-phosphate(2-) in the intracellular. D-Ribulose-5-phosphate 3-epimerase (EC 5.1.3.1), encoded by Desaci_3676.
- H(+) + D-ribulose 5-phosphate(2-) + ADP <=> ATP + D-Ribulose in the intracellular. ATP:D-ribulose 5-phosphotransferase (EC 2.7.1.16, 2.7.1.47), encoded by Desaci_1049.
- L-arabinopyranose <=> L-Ribulose in the intracellular. L-Arabinose aldose-ketose-isomerase (EC 5.3.1.4), encoded by Desaci_1052.
- H(+) + ADP + L-ribulose 5-phosphate(2-) <=> L-Ribulose + ATP in the intracellular. ATP:L-ribulose 5-phosphotransferase (EC 2.7.1.16), encoded by Desaci_1049.
- D-xylulose 5-phosphate(2-) <=> L-ribulose 5-phosphate(2-) in the intracellular. L-ribulose-5-phosphate 4-epimerase (EC 5.1.3.4), encoded by Desaci_1050.
- H(+) + D-xylulose 5-phosphate(2-) + ADP <=> ATP + D-Xylulose in the intracellular. ATP:D-xylulose 5-phosphotransferase (EC 2.7.1.17), encoded by Desaci_1036.
- D-xylose <=> D-Xylulose in the intracellular. D-xylose aldose-ketose-isomerase (EC 5.3.1.5), encoded by Desaci_1034.
- H(+) + diphosphate(3-) + UDP-D-glucose(2-) <=> H(+) + UTP (3-) + alpha-D-glucose 1-phosphate(2-) in the intracellular. UTP:alpha-D-glucose-1-phosphate uridylyltransferase (EC 2.7.7.9), encoded by Desaci_2855 or Desaci_4455.
- D-glucopyranuronate <=> D-fructuronate in the intracellular. D-glucuronate aldose-ketose-isomerase (EC 5.3.1.12), encoded by Desaci_1149.
- H(+) + NADH(2-) + D-fructuronate <=> D-mannonate + NAD(+) in the intracellular. D-Mannonate:NAD+ 5-oxidoreductase (EC 1.1.1.57), encoded by Desaci_1519.
- H2O + 2-dehydro-3-deoxy-D-gluconate <=> D-mannonate in the intracellular. D-mannonate hydro-lyase (EC 4.2.1.8), encoded by Desaci_1516.
- H(+) + NADH(2-) + D-Tagaturonate <=> D-altronate + NAD(+) in the intracellular. D-Altronate:NAD+ 3-oxidoreductase (EC 1.1.1.57, 1.1.1.58), encoded by Desaci_1152.
- H2O + 2-dehydro-3-deoxy-D-gluconate <=> D-altronate in the intracellular. D-altronate hydro-lyase (2-dehydro-3-deoxy-D-gluconate-forming) (EC 4.2.1.7), encoded by Desaci_0422 or Desaci_0423 or Desaci_1153.
- D-Tagaturonate <=> alpha-D-galacturonate in the intracellular. D-Galacturonate aldose-ketose-isomerase (EC 5.3.1.12), encoded by Desaci_1149.

Genes: Desaci_3676, Desaci_1052, Desaci_1049, Desaci_1050, Desaci_1036, Desaci_1034, Desaci_2855, Desaci_4455, Desaci_1149, Desaci_1519, Desaci_1516, Desaci_0422, Desaci_0423, Desaci_1153, Desaci_1152